A KEGG organism pathway
Organism: Pseudoalteromonas sp. Xi13 (Prokaryotes > Bacteria > other Gammaproteobacteria > Pseudoalteromonas)
The steps and any description are KEGG's general ones. This genome's genes are matched to them by orthology.
Only part of this genome's gene assignments is listed here.

## Reaction sequence 1 (genes listed for only part of it)
Step 1: D-Galactose => alpha-D-Galactose. Reaction R10619.
Step 2: alpha-D-Galactose => alpha-D-Galactose 1-phosphate. Reaction R01092.
Step 3: alpha-D-Galactose 1-phosphate + UDP-glucose <=> UDP-alpha-D-galactose + D-Glucose 1-phosphate. UDP-glucose + alpha-D-Galactose 1-phosphate <=> D-Glucose 1-phosphate + UDP-alpha-D-galactose (R00955, EC 2.7.7.12). Catalysed by UDPglucose--hexose-1-phosphate uridylyltransferase: EJ103_09250.
Step 4: UDP-alpha-D-galactose <=> UDP-glucose. UDP-glucose <=> UDP-alpha-D-galactose (R00291, EC 5.1.3.2). Catalysed by UDP-glucose 4-epimerase: galE (EJ103_01160), galE (EJ103_02325), galE (EJ103_09240).

## Further reactions
* alpha-D-Glucose <=> alpha-D-Glucose 6-phosphate. ATP + alpha-D-Glucose <=> ADP + alpha-D-Glucose 6-phosphate (R01786, EC 2.7.1.2). Catalysed by glucokinase: glk (EJ103_07230).
* Sucrose => D-Glucose + D-Fructose. Sucrose + H2O <=> D-Fructose + D-Glucose (R00801, EC 3.2.1.20). Catalysed by alpha-glucosidase: EJ103_15545.
* D-Glucose 1-phosphate <=> UDP-glucose. UTP + D-Glucose 1-phosphate <=> Diphosphate + UDP-glucose (R00289, EC 2.7.7.9). Catalysed by UTP--glucose-1-phosphate uridylyltransferase: galU (EJ103_02290), galU (EJ103_06770), galU (EJ103_12345).

Name of this pathway: Galactose metabolism - Pseudoalteromonas sp. Xi13
KEGG pathway pxsi00052
Class: Metabolism > Carbohydrate metabolism

## Modules complete in this genome
* Galactose degradation, Leloir pathway, galactose => alpha-D-glucose-1P (M00632)
* UDP-Gal biosynthesis, Gal => UDP-Gal (M00554)
